Path2Models BMID000000141146: Benzoate degradation
Organism: Mycoplasma fermentans (strain JER)
1 reaction.
The model assigns no subsystems; reactions are grouped by the KEGG pathway of their KEGG reaction, so a group may be only a fragment of its pathway. Arrows are two-way because the pipeline did not curate directions.

- H(+) + NADH(2-) + acetyl-CoA(4-) ⇌ CoA + acetaldehyde + NAD(+) in the intracellular. acetaldehyde:NAD+ oxidoreductase (CoA-acetylating) (EC 1.2.1.10), no gene assigned. KEGG R00228.